# Cardiolipin Biosynthesis CL(i-12:0/a-15:0/i-15:0/i-19:0) (SMP0049942, PW050850)

Organism: Homo sapiens
Category: Disease

## Description
Cardiolipin (CL) is an important component of the inner mitochondrial membrane where it constitutes about 20% of the total lipid composition. It is essential for the optimal function of numerous enzymes that are involved in mitochondrial energy metabolism. (Wikipedia) Cardiolipin biosynthesis occurs mainly in the mitochondria, but there also exists an alternative synthesis route for CDP-diacylglycerol that takes place in the endoplasmic reticulum. This second route may supplement this pathway. All membrane-localized enzymes are coloured dark green in the image. First, dihydroxyacetone phosphate (or glycerone phosphate) from glycolysis is used by the cytosolic enzyme glycerol-3-phosphate dehydrogenase [NAD(+)] to synthesize sn-glycerol 3-phosphate. Second, the mitochondrial outer membrane enzyme glycerol-3-phosphate acyltransferase esterifies an acyl-group to the sn-1 position of sn-glycerol 3-phosphate to form 1-acyl-sn-glycerol 3-phosphate (lysophosphatidic acid or LPA). Third, the enzyme 1-acyl-sn-glycerol-3-phosphate acyltransferase converts LPA into phosphatidic acid (PA or 1,2-diacyl-sn-glycerol 3-phosphate) by esterifying an acyl-group to the sn-2 position of the glycerol backbone. PA is then transferred to the inner mitochondrial membrane to continue cardiolipin synthesis. Fourth, magnesium-dependent phosphatidate cytidylyltransferase catalyzes the conversion of PA into CDP-diacylglycerol. Fifth, CDP-diacylglycerol--glycerol-3-phosphate 3-phosphatidyltransferase synthesizes phosphatidylglycerophosphate (PGP). Sixth, phosphatidylglycerophosphatase and protein-tyrosine phosphatase dephosphorylates PGP to form phosphatidylglycerol (PG). Last, cardiolipin synthase catalyzes the synthesis of cardiolipin by transferring a phosphatidyl group from a second CDP-diacylglycerol to PG. It requires a divalent metal cation cofactor. Newly synthesized cardiolipins undergo remodeling, a process carried out by the enzyme tafazzin. A mutated tafazzin gene disrupts this post-synthetic remodeling and causes Barth syndrome (BTHS), an X-linked human disease (PMID: 16973164). BTHS patients seem to lack acyl specificity and consequently, many potential cardiolipin species can exist (PMID: 16226238).

## Proteins
Phosphatidate cytidylyltransferase 2 (CDS2, O95674); Cardiolipin synthase (CRLS1, Q9UJA2); CDP-diacylglycerol--glycerol-3-phosphate 3-phosphatidyltransferase, mitochondrial (PGS1, Q32NB8); Glycerol-3-phosphate acyltransferase 1, mitochondrial (GPAM, Q9HCL2); Glycerol-3-phosphate dehydrogenase [NAD(+)], cytoplasmic (GPD1, P21695); Phosphatidylglycerophosphatase and protein-tyrosine phosphatase 1 (PTPMT1, Q8WUK0); 1-acyl-sn-glycerol-3-phosphate acyltransferase epsilon (AGPAT5, Q9NUQ2)

## Metabolites
Anteisopentadecanoyl-CoA; CDP-DG(i-12:0/a-15:0); CDP-DG(i-15:0/i-19:0); CL(i-12:0/a-15:0/i-15:0/i-19:0); Coenzyme A; Cytidine monophosphate; Cytidine triphosphate; Dihydroxyacetone phosphate; Glycerol 3-phosphate; Hydrogen Ion; Isododecanoyl-CoA; LPA(i-12:0/0:0); NAD; NADH; PA(i-12:0/a-15:0); PG(i-12:0/a-15:0); PGP(i-12:0/a-15:0); Phosphate; Pyrophosphate; Water

## Reactions
1. NADH + Dihydroxyacetone phosphate + Hydrogen Ion => NAD + Glycerol 3-phosphate; enzyme: Glycerol-3-phosphate dehydrogenase [NAD(+)], cytoplasmic (GPD1)
2. Isododecanoyl-CoA + Glycerol 3-phosphate => Coenzyme A + LPA(i-12:0/0:0); enzyme: Glycerol-3-phosphate acyltransferase 1, mitochondrial (GPAM)
3. LPA(i-12:0/0:0) + Anteisopentadecanoyl-CoA => Coenzyme A + PA(i-12:0/a-15:0); enzyme: 1-acyl-sn-glycerol-3-phosphate acyltransferase epsilon (AGPAT5)
4. Cytidine triphosphate + PA(i-12:0/a-15:0) => CDP-DG(i-12:0/a-15:0) + Pyrophosphate; enzyme: Phosphatidate cytidylyltransferase 2 (CDS2); EC 2.7.7.41
5. CDP-DG(i-12:0/a-15:0) + Glycerol 3-phosphate => Cytidine monophosphate + PGP(i-12:0/a-15:0); enzyme: CDP-diacylglycerol--glycerol-3-phosphate 3-phosphatidyltransferase, mitochondrial (PGS1); EC 2.7.8.5
6. Water + PGP(i-12:0/a-15:0) => PG(i-12:0/a-15:0) + Phosphate; enzyme: Phosphatidylglycerophosphatase and protein-tyrosine phosphatase 1 (PTPMT1)
7. CDP-DG(i-15:0/i-19:0) + PG(i-12:0/a-15:0) => Cytidine monophosphate + CL(i-12:0/a-15:0/i-15:0/i-19:0); enzyme: Cardiolipin synthase (CRLS1)

## Linked pathways
Glycolysis via Dihydroxyacetone phosphate

## References
PMID 16678169, PMID 21173190, PMID 22409430, PMID 18238778, PMID 16460752, PMID 24549054, PMID 7772607, PMID 14702039, PMID 17974005